Path2Models BMID000000140500: Cysteine and methionine metabolism
Organism: Bacillus cereus var. anthracis (strain CI)
48 reactions and 93 genes.
The model assigns no subsystems; reactions are grouped by the KEGG pathway of their KEGG reaction, so a group may be only a fragment of its pathway. Arrows are two-way because the pipeline did not curate directions.

1. ATP:L-aspartate 4-phosphotransferase, EC 2.7.2.4
   ATP + L-aspartate(1-) <-> 4-phosphonato-L-aspartic acid(2-) + ADP  (intracellular)
   Genes: BACI_c18030 or BACI_c37510 or MetaCyc_GHO7_1763_MONOMER or MetaCyc_GHO7_3682_MONOMER

2. L-Aspartate-4-semialdehyde:NADP+ oxidoreductase (phosphorylating), EC 1.2.1.11
   H(+) + 4-phosphonato-L-aspartic acid(2-) + NADPH <-> L-aspartate 4-semialdehyde + NADP(+) + phosphate  (intracellular)
   Genes: BACI_c23780 or BACI_c37520 or MetaCyc_GHO7_2324_MONOMER or MetaCyc_GHO7_3683_MONOMER

3. L-Homoserine:NAD+ oxidoreductase, EC 1.1.1.3
   H(+) + NADH(2-) + L-aspartate 4-semialdehyde <-> L-homoserine zwitterion + NAD(+)  (intracellular)
   Genes: BACI_c19420 or BACI_c25870 or BACI_c53990

4. L-homoserine:NADP+ oxidoreductase, EC 1.1.1.3
   H(+) + L-aspartate 4-semialdehyde + NADPH <-> L-homoserine zwitterion + NADP(+)  (intracellular)
   Genes: BACI_c19420 or BACI_c25870 or BACI_c53990 or MetaCyc_GHO7_1895_MONOMER or MetaCyc_GHO7_2532_MONOMER or MetaCyc_GHO7_5293_MONOMER

5. Acetyl-CoA:L-homoserine O-acetyltransferase, EC 2.3.1.31
   CoA + O-acetyl-L-homoserine zwitterion <-> acetyl-CoA(4-) + L-homoserine zwitterion  (intracellular)
   Genes: BACI_c47290 or MetaCyc_GHO7_4635_MONOMER

6. acetyl-CoA:L-serine O-acetyltransferase, EC 2.3.1.30
   CoA + O-acetyl-L-serine zwitterion <-> acetyl-CoA(4-) + L-serine  (intracellular)
   Genes: BACI_c01150 or MetaCyc_GHO7_113_MONOMER

7. L-Serine hydro-lyase, EC 4.3.1.17
   2-aminoacrylic acid + H2O <-> L-serine  (intracellular)
   Genes: BACI_c41080 or BACI_c41090

8. L-serine hydro-lyase (adding homocysteine; L-cystathionine-forming), EC 4.2.1.22
   H2O + L-cystathionine dizwitterion <-> homocysteine zwitterion + L-serine  (intracellular)
   Genes: MetaCyc_GHO7_78_MONOMER or MetaCyc_GHO7_1780_MONOMER or MetaCyc_GHO7_3866_MONOMER

9. 5-Methyltetrahydrofolate:L-homocysteine S-methyltransferase, EC 2.1.1.13, 2.1.1.14
   L-methionine zwitterion + (6S)-5,6,7,8-tetrahydrofolate <-> homocysteine zwitterion + 5-methyltetrahydrofolate(2-)  (intracellular)
   Genes: BACI_c42190 or BACI_c39610 or BACI_c42200 or MetaCyc_GHO7_4136_MONOMER or MetaCyc_GHO7_4137_MONOMER or MetaCyc_GHO7_4138_MONOMER

10. L-cystathionine L-homocysteine-lyase (deaminating; pyruvate-forming), EC 4.4.1.8
   H2O + L-cystathionine dizwitterion <-> homocysteine zwitterion + NH4(+) + pyruvate  (intracellular)
   Genes: BACI_c42250 or BACI_c43580 or BACI_c49130 or MetaCyc_GHO7_4139_MONOMER or MetaCyc_GHO7_4140_MONOMER or MetaCyc_GHO7_4141_MONOMER or MetaCyc_GHO7_4274_MONOMER

11. 5-Methyltetrahydropteroyltri-L-glutamate:L-homocysteine S-methyltransferase, EC 2.1.1.14
   homocysteine zwitterion + 5-methyltetrahydropteroyltri-L-glutamate(4-) <-> tetrahydropteroyltri-L-glutamate(4-) + L-methionine zwitterion  (intracellular)
   Genes: BACI_c39610 or BACI_c42190 or BACI_c42200 or MetaCyc_GHO7_3886_MONOMER

12. R07396, EC 2.6.1.2, 2.6.1.42, 2.6.1.5, 2.6.1.57, 2.6.1.6, 2.6.1.73
   4-methylthio-2-oxobutanoate + L-glutamate <-> 2-oxoglutarate + L-methionine zwitterion  (intracellular)
   Genes: BACI_c40030

13. L-cysteate:2-oxoglutarate aminotransferase, EC 2.6.1.1
   2-oxoglutarate + L-cysteate(1-) <-> 3-sulfonatopyruvate(2-) + L-glutamate  (intracellular)
   Genes: BACI_c15880 or MetaCyc_GHO7_1552_MONOMER or MetaCyc_GHO7_2805_MONOMER

14. 3-sulfino-L-alanine:2-oxoglutarate aminotransferase, EC 2.6.1.-, 2.6.1.1
   2-oxoglutarate + 3-sulfino-L-alanine <-> 3-sulfinyl-pyruvate + L-glutamate  (intracellular)
   Genes: BACI_c15880

15. L-Cysteine:2-oxoglutarate aminotransferase, EC 2.6.1.1, 2.6.1.3
   2-oxoglutarate + L-cysteine zwitterion <-> 3-mercaptopyruvate + L-glutamate  (intracellular)
   Genes: BACI_c15880

16. 3-Mercaptopyruvate:cyanide sulfurtransferase, EC 2.8.1.2
   pyruvate + trioxidosulfanidosulfate(1-) <-> 3-mercaptopyruvate + HSO(3)(-)  (intracellular)
   Genes: BACI_c16180

17. L-cysteine:2-oxoglutarate aminotransferase, EC 2.6.1.1
   2-oxoglutarate + L-cysteine zwitterion <-> 3-mercaptopyruvate + glutamate(1-)  (intracellular)
   Genes: BACI_c15880

18. 3-Mercaptolactate:NAD+ oxidoreductase, EC 1.1.1.27
   H(+) + NADH(2-) + 3-mercaptopyruvate <-> NAD(+) + 3-Mercaptolactate  (intracellular)
   Genes: BACI_c19060 or BACI_c48760 or BACI_c50080

19. O-acetyl-L-homoserine acetate-lyase (L-homocysteine forming), EC 2.5.1.49
   H(+) + thioredoxin + trioxidosulfanidosulfate(1-) + O-acetyl-L-homoserine zwitterion <-> homocysteine zwitterion + thioredoxin disulfide + acetate + HSO(3)(-)  (intracellular)
   Genes: BACI_c54010

20. O3-acetyl-L-serine:hydrogen-sulfide 2-amino-2-carboxyethyltransferase, EC 2.5.1.47, 2.5.1.49, 2.5.1.65, 4.2.99.8
   acetate + L-cysteine zwitterion <-> O-acetyl-L-serine zwitterion + hydrogen sulfide  (intracellular)
   Genes: BACI_c00790 or BACI_c18210 or BACI_c43590 or MetaCyc_GHO7_78_MONOMER or MetaCyc_GHO7_1780_MONOMER or MetaCyc_GHO7_4275_MONOMER

21. O3-Acetyl-L-serine acetate-lyase (adding hydrogen sulfide), EC 2.5.1.47, 2.5.1.48
   H(+) + S-sulfo-L-cysteine + acetate <-> trioxidosulfanidosulfate(1-) + O-acetyl-L-serine zwitterion  (intracellular)
   Genes: MetaCyc_GHO7_78_MONOMER or MetaCyc_GHO7_1780_MONOMER or MetaCyc_GHO7_4275_MONOMER

22. D-cysteine sulfide-lyase (deaminating; pyruvate-forming), EC 4.4.1.15
   H2O + D-cysteine zwitterion <-> H(+) + NH4(+) + pyruvate + hydrogen sulfide  (intracellular)
   Genes: BACI_c31780

23. L-Cysteine hydrogen-sulfide-lyase (deaminating; pyruvate-forming), EC 4.1.99.1, 4.4.1.1, 4.4.1.8
   H2O + L-cysteine zwitterion <-> H(+) + NH4(+) + pyruvate + hydrogen sulfide  (intracellular)
   Genes: BACI_c42250 or BACI_c43580 or BACI_c49130 or MetaCyc_GHO7_4147_MONOMER or MetaCyc_GHO7_4551_MONOMER or MetaCyc_GHO7_4332_MONOMER

24. O-acetyl-L-homoserine:hydrogen sulfide S-(3-amino-3-carboxypropyl)transferase, EC 2.5.1.49, 4.2.99.10, 4.2.99.8
   O-acetyl-L-homoserine zwitterion + hydrogen sulfide <-> homocysteine zwitterion + acetate  (intracellular)
   Genes: BACI_c54010 or MetaCyc_GHO7_5295_MONOMER

25. S-Adenosyl-L-methionine:L-homocysteine S-methyltransferase, EC 2.1.1.-, 2.1.1.10
   H(+) + S-adenosyl-L-homocysteine + L-methionine zwitterion <-> homocysteine zwitterion + S-adenosyl-L-methionine  (intracellular)
   Genes: BACI_c42200 or BACI_c39610 or BACI_c42190

26. S-adenosyl-L-methionine carboxy-lyase [(5-deoxy-5-adenosyl)(3-aminopropyl)methylsulfonium-forming], EC 4.1.1.50
   H(+) + S-adenosyl-L-methionine <-> CO(2) + S-adenosylmethioninaminium  (intracellular)
   Genes: BACI_c45750 or BACI_c51980 or MetaCyc_GHO7_4482_MONOMER or MetaCyc_GHO7_5094_MONOMER

27. S-adenosylmethioninamine:putrescine 3-aminopropyltransferase, EC 2.5.1.16
   H(+) + spermidine(3+) + 5'-S-methyl-5'-thioadenosine <-> putrescine + S-adenosylmethioninaminium  (intracellular)
   Genes: BACI_c51970 or BACI_c53650 or MetaCyc_GHO7_5093_MONOMER or MetaCyc_GHO7_5259_MONOMER

28. S-adenosylmethioninamine:spermidine 3-aminopropyltransferase, EC 2.5.1.16, 2.5.1.22
   H(+) + 5'-S-methyl-5'-thioadenosine + spermine(4+) <-> spermidine(3+) + S-adenosylmethioninaminium  (intracellular)
   Genes: BACI_c51970 or BACI_c53650

29. ATP:L-methionine S-adenosyltransferase, EC 2.5.1.6
   H2O + ATP + L-methionine zwitterion <-> diphosphate(3-) + S-adenosyl-L-methionine + phosphate  (intracellular)
   Genes: BACI_c47650 or MetaCyc_GHO7_4670_MONOMER

30. S-(5-deoxy-D-ribos-5-yl)-L-homocysteine homocysteine-lyase [(4S)-4,5-dihydroxypentan-2,3-dione-forming], EC 4.4.1.21
   homocysteine zwitterion + (S)-4,5-dihydroxypentane-2,3-dione <-> S-(5-deoxy-D-ribos-5-yl)-L-homocysteine zwitterion  (intracellular)
   Genes: BACI_c47910 or MetaCyc_GHO7_4695_MONOMER

31. S-Adenosyl-L-homocysteine homocysteinylribohydrolase, EC 3.2.2.9
   adenine + S-(5-deoxy-D-ribos-5-yl)-L-homocysteine zwitterion <-> S-adenosyl-L-homocysteine + H2O  (intracellular)
   Genes: BACI_c25340 or BACI_c28330 or BACI_c43600 or MetaCyc_GHO7_2480_MONOMER or MetaCyc_GHO7_2773_MONOMER or MetaCyc_GHO7_2774_MONOMER or MetaCyc_GHO7_4276_MONOMER

32. Trimethylaminoacetate:L-homosysteine S-methyltransferase, EC 2.1.1.5
   homocysteine zwitterion + betaine <-> N,N-dimethylglycine zwitterion + L-methionine zwitterion  (intracellular)
   Genes: BACI_c39610 or BACI_c42190 or BACI_c42200

33. L-methionine methanethiol-lyase (deaminating;2-oxobutanoate-forming), EC 4.4.1.11
   H2O + L-methionine zwitterion <-> NH4(+) + 2-oxobutanoate + methanethiol  (intracellular)
   Genes: BACI_c46500 or MetaCyc_GHO7_4557_MONOMER

34. L-cystathionine cysteine-lyase (deaminating; 2-oxobutanoate-forming), EC 4.4.1.1
   H2O + L-cystathionine dizwitterion <-> NH4(+) + 2-oxobutanoate + L-cysteine zwitterion  (intracellular)
   Genes: MetaCyc_GHO7_4147_MONOMER or MetaCyc_GHO7_4551_MONOMER or MetaCyc_GHO7_4332_MONOMER

35. L-Cysteine:oxygen oxidoreductase, EC 1.13.11.20
   H(+) + 3-sulfino-L-alanine <-> dioxygen + L-cysteine zwitterion  (intracellular)
   Genes: MetaCyc_GHO7_2552_MONOMER

36. O-Succinyl-L-homoserine succinate-lyase (adding cysteine), EC 2.5.1.48, 4.2.99.9
   H(+) + succinate(2-) + L-cystathionine dizwitterion <-> L-cysteine zwitterion + O-succinyl-L-homoserinate(1-)  (intracellular)
   Genes: MetaCyc_GHO7_4274_MONOMER

37. Succinyl-CoA:L-homoserine O-succinyltransferase, EC 2.3.1.46
   CoA + O-succinyl-L-homoserinate(1-) <-> L-homoserine zwitterion + succinyl-CoA(5-)  (intracellular)
   Genes: BACI_c54000

38. 1,2-dihydroxy-5-(methylthio)pent-1-en-3-one:oxygen oxidoreductase (formate-forming), EC 1.13.11.54
   H(+) + 4-methylthio-2-oxobutanoate + formate <-> dioxygen + 1,2-dihydroxy-3-keto-5-methylthiopentene  (intracellular)
   Genes: BACI_c40080

39. 2-hydroxy-5-(methylthio)-3-oxopent-1-enyl phosphate phosphohydrolase, EC 3.1.3.77, 3.1.3.87
   H2O + 5-(methylsulfanyl)-2,3-dioxopentyl phosphate(2-) <-> H(+) + 1,2-dihydroxy-3-keto-5-methylthiopentene + phosphate  (intracellular)
   Genes: BACI_c40060 or MetaCyc_GHO7_3927_MONOMER

40. 1,2-dihydroxy-5-(methylthio)pent-1-en-3-one:oxygen oxidoreductase (formate- and CO-forming), EC 1.13.11.53
   H(+) + dioxygen + 1,2-dihydroxy-3-keto-5-methylthiopentene <-> H(+) + 3-(methylthio)propionate + carbon monoxide(1+) + formate  (intracellular)
   Genes: BACI_c40080

41. N-Formyl-L-methionine amidohydrolase, EC 3.5.1.31
   H2O + N-formyl-L-methioninate <-> formate + L-methionine zwitterion  (intracellular)
   Genes: MetaCyc_GHO7_3750_MONOMER or MetaCyc_GHO7_3857_MONOMER

42. L-Methionine:oxygen oxidoreductase (deaminating), EC 1.4.3.2
   H2O + dioxygen + L-methionine zwitterion <-> NH4(+) + hydrogen peroxide + 4-methylthio-2-oxobutanoate  (intracellular)
   Genes: BACI_c40030

43. L-Cystine L-Cysteine-lyase (deaminating), EC 4.4.1.1, 4.4.1.8
   H2O + L-cystine zwitterion <-> NH4(+) + pyruvate + 3-disulfanyl-L-alanine zwitterion  (intracellular)
   Genes: BACI_c42250 or BACI_c43580 or BACI_c49130

44. 5-Methylthio-5-deoxy-D-ribose-1-phosphate ketol-isomerase, EC 5.3.1.23
   S-methyl-5-thio-alpha-D-ribose 1-phosphate(2-) <-> S-methyl-5-thio-D-ribulose 1-phosphate(2-)  (intracellular)
   Genes: BACI_c03940 or BACI_c39990 or MetaCyc_GHO7_3922_MONOMER

45. S-methyl-5-thio-D-ribulose-1-phosphate hydro-lyase, EC 4.2.1.109
   H2O + 5-(methylsulfanyl)-2,3-dioxopentyl phosphate(2-) <-> S-methyl-5-thio-D-ribulose 1-phosphate(2-)  (intracellular)
   Genes: BACI_c40070 or MetaCyc_GHO7_3928_MONOMER

46. ATP:S5-methyl-5-thio-D-ribose 1-phosphotransferase, EC 2.7.1.100
   H(+) + S-methyl-5-thio-alpha-D-ribose 1-phosphate(2-) + ADP <-> ATP + 5-S-methyl-5-thio-alpha-D-ribofuranose  (intracellular)
   Genes: BACI_c03930 or BACI_c40000 or MetaCyc_GHO7_381_MONOMER or MetaCyc_GHO7_3923_MONOMER

47. Methylthioadenosine methylthioribohydrolase, EC 3.2.2.16, 3.2.2.9
   adenine + 5-S-methyl-5-thio-alpha-D-ribofuranose <-> 5'-S-methyl-5'-thioadenosine + H2O  (intracellular)
   Genes: BACI_c25340 or BACI_c28330 or BACI_c43600 or MetaCyc_GHO7_4276_MONOMER

48. 2,3-diketo-5-methylthiopentyl-1-phosphate keto---enol-isomerase, EC 3.1.3.77, 5.3.2.-, 5.3.2.5
   5-(methylsulfanyl)-2,3-dioxopentyl phosphate(2-) <-> 5-(methylsulfanyl)-2,3-dioxopentyl phosphate(2-)  (intracellular)
   Genes: BACI_c40050

Genes: BACI_c18030, BACI_c37510, MetaCyc_GHO7_1763_MONOMER, MetaCyc_GHO7_3682_MONOMER, BACI_c23780, BACI_c37520, MetaCyc_GHO7_2324_MONOMER, MetaCyc_GHO7_3683_MONOMER, BACI_c19420, BACI_c25870, BACI_c53990, MetaCyc_GHO7_1895_MONOMER, MetaCyc_GHO7_2532_MONOMER, MetaCyc_GHO7_5293_MONOMER, BACI_c40030, BACI_c40060, MetaCyc_GHO7_3927_MONOMER, BACI_c40080, BACI_c40050, BACI_c40070, MetaCyc_GHO7_3928_MONOMER, BACI_c03940, BACI_c39990, MetaCyc_GHO7_3922_MONOMER, BACI_c03930, BACI_c40000, MetaCyc_GHO7_381_MONOMER, MetaCyc_GHO7_3923_MONOMER, BACI_c25340, BACI_c28330, BACI_c43600, MetaCyc_GHO7_4276_MONOMER, BACI_c51970, BACI_c53650, MetaCyc_GHO7_5093_MONOMER, MetaCyc_GHO7_5259_MONOMER, BACI_c45750, BACI_c51980, MetaCyc_GHO7_4482_MONOMER, MetaCyc_GHO7_5094_MONOMER, BACI_c42190, BACI_c39610, BACI_c42200, MetaCyc_GHO7_4136_MONOMER, MetaCyc_GHO7_4137_MONOMER, MetaCyc_GHO7_4138_MONOMER, BACI_c42250, BACI_c43580, BACI_c49130, MetaCyc_GHO7_4139_MONOMER, MetaCyc_GHO7_4140_MONOMER, MetaCyc_GHO7_4141_MONOMER, MetaCyc_GHO7_4274_MONOMER, MetaCyc_GHO7_3886_MONOMER, BACI_c47650, MetaCyc_GHO7_4670_MONOMER, BACI_c47910, MetaCyc_GHO7_4695_MONOMER, MetaCyc_GHO7_2480_MONOMER, MetaCyc_GHO7_2773_MONOMER, MetaCyc_GHO7_2774_MONOMER, BACI_c46500, MetaCyc_GHO7_4557_MONOMER, BACI_c00790, BACI_c18210, BACI_c43590, MetaCyc_GHO7_78_MONOMER, MetaCyc_GHO7_1780_MONOMER, MetaCyc_GHO7_4275_MONOMER, BACI_c01150, MetaCyc_GHO7_113_MONOMER, BACI_c41080, BACI_c41090, BACI_c15880, MetaCyc_GHO7_1552_MONOMER, MetaCyc_GHO7_2805_MONOMER, BACI_c31780, MetaCyc_GHO7_4147_MONOMER, MetaCyc_GHO7_4551_MONOMER, MetaCyc_GHO7_4332_MONOMER, BACI_c16180, BACI_c19060, BACI_c48760, BACI_c50080, BACI_c47290, MetaCyc_GHO7_4635_MONOMER, BACI_c54000, BACI_c54010, MetaCyc_GHO7_5295_MONOMER, MetaCyc_GHO7_3866_MONOMER, MetaCyc_GHO7_2552_MONOMER, MetaCyc_GHO7_3750_MONOMER, MetaCyc_GHO7_3857_MONOMER